AGORA 1.03 Enterobacter cloacae EcWSU1: Pentose and glucuronate interconversions
Organism: Enterobacter cloacae EcWSU1
21 reactions and 27 genes.

1. arabinose-5-phosphate isomerase, EC 5.3.1.13
   D-ribulose 5-phosphate(2-) <-> D-Arabinose 5-phosphate  (cytosol)
   Genes: g.23417.CDS.3316 or g.23417.CDS.3153

2. ATP:D-arabinose 5-phosphotransferase
   D-Arabinose + ATP <-> ADP + D-Arabinose 5-phosphate + proton  (cytosol)
   Genes: g.23417.CDS.640

3. altronate hydrolase, EC 4.2.1.7
   D-Altronate -> 2-Dehydro-3-deoxy-D-gluconate + Water  (cytosol)

4. 2-dehydro-3-deoxygluconokinase, EC 2.7.1.178, 2.7.1.45
   2-Dehydro-3-deoxy-D-gluconate + ATP -> 2-Dehydro-3-deoxy-D-gluconate 6-phosphate + ADP + proton  (cytosol)
   Genes: 1045856.3.peg.4200

5. L-arabinose isomerase, EC 5.3.1.4, 5.3.1.5
   L-arabinose <-> L-Ribulose  (cytosol)
   Genes: g.23417.CDS.490 or (g.23417.CDS.1345 or g.23417.CDS.3966)

6. D ribose aldose ketose isomerase
   D-ribose <-> D-ribulose  (cytosol)
   Genes: g.23417.CDS.2002

7. glucuronate isomerase (D-glucuronate), EC 5.3.1.12
   D-glucuronate <-> D-Fructuronate  (cytosol)
   Genes: g.23417.CDS.3008

8. Mannonate oxidoreductase, EC 1.1.1.57
   D-Mannonate + Nicotinamide adenine dinucleotide <-> D-Fructuronate + proton + Nicotinamide adenine dinucleotide - reduced  (cytosol)
   Genes: g.23417.CDS.3890

9. glucuronate isomerase (D-galacturonate), EC 5.3.1.12
   D-Galacturonate <-> D-Tagaturonate  (cytosol)
   Genes: g.23417.CDS.3008

10. tagaturonate reductase, EC 1.1.1.58
   D-Altronate + Nicotinamide adenine dinucleotide <-> proton + Nicotinamide adenine dinucleotide - reduced + D-Tagaturonate  (cytosol)
   Genes: g.23417.CDS.2011

11. 3-keto-L-gulonate 6-phosphate decarboxylase, EC 4.1.1.85
   3-keto-L-gulonate-6-phosphate + proton -> carbon dioxide + L-Xylulose 5-phosphate  (cytosol)
   Genes: g.23417.CDS.971

12. L-ribulose-5-phosphate 3-epimerase
   L-Ribulose 5-phosphate <-> L-Xylulose 5-phosphate  (cytosol)
   Genes: 1045856.3.peg.4061 or 1045856.3.peg.4489

13. lacaldehyde reductase (R-propane-1,2-diol forming), EC 1.1.1.77
   proton + (R)-lactaldehyde + Nicotinamide adenine dinucleotide - reduced <-> (R)-propane-1,2-diol + Nicotinamide adenine dinucleotide  (cytosol)
   Genes: g.23417.CDS.2251

14. D-mannonate hydrolyase, EC 4.2.1.8
   D-Mannonate -> 2-Dehydro-3-deoxy-D-gluconate + Water  (cytosol)
   Genes: g.23417.CDS.3951

15. ATP:D-ribulose-5-phosphate 1-phosphotransferase
   ATP + D-ribulose 5-phosphate(2-) <-> ADP + proton + D-Ribulose 1,5-bisphosphate  (cytosol)
   Genes: g.23417.CDS.919 or g.23417.CDS.156

16. L-ribulose-phosphate 4-epimerase, EC 5.1.3.4
   L-Ribulose 5-phosphate <-> D-xylulose 5-phosphate(2-)  (cytosol)
   Genes: g.23417.CDS.987 or g.23417.CDS.244

17. Rhamnulokinase
   ATP + L-xylulose <-> ADP + proton + L-Xylulose 1-phosphate  (cytosol)
   Genes: g.23417.CDS.4080

18. UDPglucoseNAD+ oxidoreductase
   Water + 2 Nicotinamide adenine dinucleotide + UDPglucose <-> 3 proton + 2 Nicotinamide adenine dinucleotide - reduced + UDP-D-glucuronate  (cytosol)
   Genes: g.23417.CDS.2561 or g.23417.CDS.4154

19. xylose isomerase, EC 5.3.1.5
   aldehydo-D-xylose <-> D-xylulose  (cytosol)
   Genes: g.23417.CDS.671 or (g.23417.CDS.235 or g.23417.CDS.722)

20. 3-Dehydro-L-gulonate:NAD+ 2-oxidoreductase
   3-dehydro-L-gulonate + Nicotinamide adenine dinucleotide phosphate <-> (4R,5S)-4,5,6-trihydroxy-2,3-dioxohexanoate + proton + Nicotinamide adenine dinucleotide phosphate - reduced  (cytosol)
   Genes: g.23417.CDS.555 or g.23417.CDS.555

21. 2,3 dioxo-L-gulonate reductase, EC 1.1.1.130
   (4R,5S)-4,5,6-trihydroxy-2,3-dioxohexanoate + proton + Nicotinamide adenine dinucleotide - reduced -> 3-dehydro-L-gulonate + Nicotinamide adenine dinucleotide  (cytosol)
   Genes: g.23417.CDS.555 or g.23417.CDS.555